Cardiolipin Biosynthesis CL(18:0/20:4(5Z,8Z,11Z,14Z)/14:0/20:3(11Z,14Z,17Z)) (SMP0249744)

Organism: Homo sapiens
Category: Metabolic

Summary:
Cardiolipin (CL) is an important component of the inner mitochondrial membrane where it constitutes about 20% of the total lipid composition. It is essential for the optimal function of numerous enzymes that are involved in mitochondrial energy metabolism (Wikipedia). Cardiolipin biosynthesis occurs mainly in the mitochondria, but there also exists an alternative synthesis route for CDP-diacylglycerol that takes place in the endoplasmic reticulum. This second route may supplement this pathway. All membrane-localized enzymes are coloured dark green in the image. First, dihydroxyacetone phosphate (or glycerone phosphate) from glycolysis is used by the cytosolic enzyme glycerol-3-phosphate dehydrogenase [NAD(+)] to synthesize sn-glycerol 3-phosphate. Second, the mitochondrial outer membrane enzyme glycerol-3-phosphate acyltransferase esterifies an acyl-group to the sn-1 position of sn-glycerol 3-phosphate to form 1-acyl-sn-glycerol 3-phosphate (lysophosphatidic acid or LPA). Third, the enzyme 1-acyl-sn-glycerol-3-phosphate acyltransferase converts LPA into phosphatidic acid (PA or 1,2-diacyl-sn-glycerol 3-phosphate) by esterifying an acyl-group to the sn-2 position of the glycerol backbone. PA is then transferred to the inner mitochondrial membrane to continue cardiolipin synthesis. Fourth, magnesium-dependent phosphatidate cytidylyltransferase catalyzes the conversion of PA into CDP-diacylglycerol. Fifth, CDP-diacylglycerol--glycerol-3-phosphate 3-phosphatidyltransferase synthesizes phosphatidylglycerophosphate (PGP). Sixth, phosphatidylglycerophosphatase and protein-tyrosine phosphatase dephosphorylates PGP to form phosphatidylglycerol (PG). Last, cardiolipin synthase catalyzes the synthesis of cardiolipin by transferring a phosphatidyl group from a second CDP-diacylglycerol to PG. It requires a divalent metal cation cofactor.

Reactions among these elements:
1. Dihydroxyacetone phosphate + NADH => Glycerol 3-phosphate + NAD; catalyst: Glycerol-3-phosphate dehydrogenase [NAD(+)], cytoplasmic (GPD1)
2. LysoPA(18:0/0:0) + Arachidonyl-CoA => PA(18:0/20:4(5Z,8Z,11Z,14Z)) + Coenzyme A; catalyst: 1-Acyl-sn-glycerol-3-phosphate acyltransferase epsilon (AGPAT5)
3. Cytidine triphosphate + PA(18:0/20:4(5Z,8Z,11Z,14Z)) => Pyrophosphate + CDP-DG(18:0/20:4(5Z,8Z,11Z,14Z)); catalyst: Phosphatidate cytidylyltransferase 2 (CDS2)
4. CDP-DG(18:0/20:4(5Z,8Z,11Z,14Z)) + Glycerol 3-phosphate => PGP(18:0/20:4(5Z,8Z,11Z,14Z)) + Cytidine monophosphate; catalyst: CDP-diacylglycerol--glycerol-3-phosphate 3-phosphatidyltransferase, mitochondrial (PGS1)

Proteins:
Glycerol-3-phosphate dehydrogenase [NAD(+)], cytoplasmic (GPD1, P21695); 1-Acyl-sn-glycerol-3-phosphate acyltransferase epsilon (AGPAT5, Q9NUQ2); Phosphatidate cytidylyltransferase 2 (CDS2, O95674); CDP-diacylglycerol--glycerol-3-phosphate 3-phosphatidyltransferase, mitochondrial (PGS1, Q32NB8); Phosphatidylglycerophosphatase and protein-tyrosine phosphatase 1 (PTPMT1, Q8WUK0); Cardiolipin synthase (CRLS1, Q9UJA2); Glycerol-3-phosphate acyltransferase

Genes in the diagram:
GPAM

Metabolites:
Arachidonyl-CoA; CDP-DG(18:0/20:4(5Z,8Z,11Z,14Z)); Coenzyme A; Cytidine monophosphate; Cytidine triphosphate; Dihydroxyacetone phosphate; Glycerol 3-phosphate; Heptadecanoyl-CoA; Hydrogen Ion; LysoPA(18:0/0:0); NAD; NADH; PA(18:0/20:4(5Z,8Z,11Z,14Z)); PG(16:0/16:0); PGP(18:0/20:4(5Z,8Z,11Z,14Z)); Phosphate; Pyrophosphate; Water

References:
PMID 16678169, PMID 21173190, PMID 22409430, PMID 18238778, PMID 16460752, PMID 24549054, PMID 7772607, PMID 14702039, PMID 17974005